AGORA2 Escherichia coli KTE234: Butanoate metabolism
Organism: Escherichia coli KTE234
9 reactions and 10 genes.

1. (S)-3-Hydroxybutanoyl-coa[c] 3-epimerase (3HBCOAE), EC 5.1.2.3
   (S)-3-hydroxybutanoyl-CoA(4-) ⇌ (R)-3-hydroxybutanoyl-CoA(4-)  (cytosol)
   Genes: (A193_RS22395 or A193_RS08300) or (A193_RS08300 or A193_RS22395)

2. Acetyl-CoA:acetoacetyl-CoA transferase, reversible (ACACCTr), EC 2.8.3.8
   Acetoacetyl-CoA + Acetate ⇌ Acetoacetate + Acetyl-CoA  (cytosol)
   Genes: (A193_RS11565 or A193_RS08870) and (A193_RS08865 or A193_RS11565)

3. (R)-3-Hydroxybutanoate:NAD+ oxidoreductase (BDH), EC 1.1.1.30
   (R)-3-hydroxybutyrate + Nicotinamide adenine dinucleotide ⇌ Acetoacetate + proton + Nicotinamide adenine dinucleotide - reduced  (cytosol)
   Genes: A193_RS05965

4. Acetyl-CoA:butyrate-CoA transferase, reversible (BUTCTr), EC 2.8.3.8
   Acetate + Butanoyl-CoA ⇌ Acetyl-CoA + Butyrate  (cytosol)
   Genes: (A193_RS11565 or A193_RS08870) and (A193_RS08865 or A193_RS11565)

5. glutaryl-CoA dehydrogenase (GLUTCOADH2), EC 1.3.8.6
   Flavin adenine dinucleotide oxidized + glutaryl-CoA(5-) + proton → crotonoyl-CoA(4-) + Carbon dioxide + Flavin adenine dinucleotide reduced  (cytosol)

6. acyl-CoA dehydrogenase (butanoyl-CoA) (ACOAD1), EC 1.3.8.1
   crotonoyl-CoA(4-) + proton + Nicotinamide adenine dinucleotide - reduced ⇌ Butanoyl-CoA + Nicotinamide adenine dinucleotide  (cytosol)
   Genes: A193_RS18630

7. malate decarboxylating oxidoreductase (decarboxylating) (MALDDH), EC 1.1.1.83
   D-Malate + Nicotinamide adenine dinucleotide → Carbon dioxide + Nicotinamide adenine dinucleotide - reduced + Pyruvate  (cytosol)
   Genes: A193_RS11095 and A193_RS11095

8. succinate-semialdehyde dehydrogenase (NAD), reversible (SSALxr), EC 1.2.1.16, 1.2.1.24
   Water + Nicotinamide adenine dinucleotide + Succinic semialdehyde ⇌ 2 proton + Nicotinamide adenine dinucleotide - reduced + Succinate  (cytosol)
   Genes: A193_RS12440

9. succinate-semialdehyde dehydrogenase (NADP), reversible (SSALyr), EC 1.2.1.16
   Water + Nicotinamide adenine dinucleotide phosphate + Succinic semialdehyde ⇌ 2 proton + Nicotinamide adenine dinucleotide phosphate - reduced + Succinate  (cytosol)
   Genes: A193_RS06445